One subsystem of AGORA2 Clostridium botulinum NCTC 2916, a genome-scale metabolic model of Clostridium botulinum NCTC 2916, version 2.01: 9 reactions and 17 genes.

reaction | equation | compartment | EC | gene rule | PMID
4-amino-5-hydroxymethyl-2-methylpyrimidine synthetase | 5-amino-1-(5-phospho-D-ribosyl)imidazole + H2O -> 4-Amino-5-hydroxymethyl-2-methylpyrimidine + glycolaldehyde + 0.5 O2 + phosphate | cytosol | - | CBN_RS09535 | -
hydroxymethylpyrimidine kinase (ATP) | 4-Amino-5-hydroxymethyl-2-methylpyrimidine + ATP -> 4-Amino-2-methyl-5-phosphomethylpyrimidine + ADP + H+ | cytosol | 2.7.1.49 | CBN_RS02010 or CBN_RS03725 | -
phosphomethylpyrimidine kinase | 4-Amino-2-methyl-5-phosphomethylpyrimidine + ATP -> 2-Methyl-4-amino-5-hydroxymethylpyrimidine diphosphate + ADP | cytosol | 2.7.4.7 | CBN_RS03725 or CBN_RS02010 | -
thiamine-phosphate diphosphorylase | 2-Methyl-4-amino-5-hydroxymethylpyrimidine diphosphate + 4-Methyl-5-(2-phosphoethyl)-thiazole + H+ -> Diphosphate + Thiamin monophosphate | cytosol | 2.5.1.3 | CBN_RS02000 | -
4-amino-2-methyl-5-phosphomethylpyrimidine synthetase | 5-amino-1-(5-phospho-D-ribosyl)imidazole + H2O + NAD+ -> 4-Amino-2-methyl-5-phosphomethylpyrimidine + 2 Formate + 3 H+ + NADH | cytosol | - | - | -
thiazole phosphate synthesis | ATP + L-cysteine + 1-deoxy-D-xylulose 5-phosphate + L-tyrosine -> 4-Hydroxy-benzyl alcohol + 4-Methyl-5-(2-phosphoethyl)-thiazole + L-alanine + AMP + CO2 + H2O + H+ + Diphosphate | cytosol | - | unknown genes and (WP_003356492.1 or WP_003359382.1 or CBN_RS18155 or CBN_RS01545 or CBN_RS15305 or CBN_RS05790) and unknown gene | -
Thiamin Pyrophosphokinase (Ec 2.7.6.2) | ATP + Thiamin -> AMP + H+ + Thiamine diphosphate | cytosol | 2.7.6.2 | CBN_RS15645 | -
thiaminase | H2O + Thiamin -> 4-Amino-5-hydroxymethyl-2-methylpyrimidine + 4-Methyl-5-(2-hydroxyethyl)-thiazole + H+ | cytosol | 3.5.99.2 | CBN_RS09040 or WP_003357727.1 | -
hydroxyethylthiazole kinase | 4-Methyl-5-(2-hydroxyethyl)-thiazole + ATP -> 4-Methyl-5-(2-phosphoethyl)-thiazole + ADP + H+ | cytosol | 2.7.1.50 | CBN_RS02005 or CBN_RS12420 or WP_003358296.1 or WP_003356511.1 | -

Genes: CBN_RS09535, CBN_RS02005, CBN_RS12420, WP_003358296.1, WP_003356511.1, CBN_RS02010, CBN_RS03725, WP_003356492.1, WP_003359382.1, CBN_RS18155, CBN_RS01545, CBN_RS15305, CBN_RS05790, CBN_RS15645, CBN_RS09040, WP_003357727.1, CBN_RS02000

Subsystem: Thiamine metabolism